Rhodobacter sphaeroides 265 (YiannisVasilas/Project): Ubiquinone and other terpenoid-quinone biosynthesis
Organism: Cereibacter sphaeroides
9 reactions and 9 genes.
The model file names no subsystems; reactions are grouped by the subsystem or pathway that their identifiers have in BiGG, VMH, KEGG or MetaCyc, so a group may be only a fragment of its pathway.

- 2-Oxoglutarate + L-Tyrosine <=> L-Glutamate + 3-(4-Hydroxyphenyl)pyruvate in the cytosol. aspartate aminotransferase (EC 2.6.1.1), encoded by 132_49 or 112_117 or 115_46 or 79_40 or 109_9 or 72_53 or 88_32 or 127_145.
- S-Adenosyl-L-methionine + 2-Octaprenyl-6-hydroxyphenol <=> S-Adenosyl-L-homocysteine + 2-Octaprenyl-6-methoxyphenol in the cytosol. 3-demethylubiquinone-9 3-methyltransferase (EC 2.1.1.64), encoded by 114_71.
- S-Adenosyl-L-methionine + 2-Octaprenyl-6-methoxy-1,4-benzoquinone <=> S-Adenosyl-L-homocysteine + 2-Octaprenyl-3-methyl-6-methoxy-1,4-benzoquinone in the cytosol. 2-octaprenyl-6-methoxy-1,4-benzoquinone methylase / demethylmenaquinone methyltransferase (EC 2.1.1.-), no gene assigned.
- S-Adenosyl-L-methionine + 2-Octaprenyl-3-methyl-5-hydroxy-6-methoxy-1,4-benzoquinone <=> S-Adenosyl-L-homocysteine + Ubiquinone in the cytosol. 3-demethylubiquinone-9 3-methyltransferase (EC 2.1.1.64), encoded by 114_71.
- NADPH + Oxygen + H + 2-Octaprenyl-3-methyl-6-methoxy-1,4-benzoquinone => H2O + NADP + 2-Octaprenyl-3-methyl-5-hydroxy-6-methoxy-1,4-benzoquinone in the cytosol. 2-octaprenyl-3-methyl-6-methoxy-1,4-benzoquinol hydroxylase / 2-octaprenyl-6-methoxyphenol hydroxylase (EC 1.14.13.-), no gene assigned.
- NADPH + Oxygen + 2-Octaprenyl-6-methoxyphenol => H2O + NADP + H + 2-Octaprenyl-6-methoxy-1,4-benzoquinone in the cytosol. 2-octaprenyl-3-methyl-6-methoxy-1,4-benzoquinol hydroxylase / 2-octaprenyl-6-methoxyphenol hydroxylase (EC 1.14.13.-), no gene assigned.
- Chorismate => Pyruvate + 4-Hydroxybenzoate in the cytosol. not defined (EC 4.1.3.40), no gene assigned.
- all-trans-Octaprenyldiphosphate + 4-Hydroxybenzoate => Diphosphate + 3-Octaprenyl-4-hydroxybenzoate in the cytosol. 4-hydroxybenzoate polyprenyltransferase (EC 2.5.1.-), no gene assigned.
- H + 3-Octaprenyl-4-hydroxybenzoate => CO2 + 2-Octaprenylphenol in the cytosol. 3-octaprenyl-4hydroxybenzoate decarboxylase/carboxy-lyase (EC 4.1.1.-), no gene assigned.